Alanine and Aspartate Metabolism in Saccharomyces cerevisiae S288C
Subsystem of cerevisiaeMod1 (notblank/Sacaromises-B-and-C), a genome-scale metabolic model of Saccharomyces cerevisiae S288C. It holds 6 reactions and 7 genes.
The model file names no subsystems; reactions are grouped by the subsystem or pathway that their identifiers have in BiGG, VMH, KEGG or MetaCyc, so a group may be only a fragment of its pathway.

reaction | equation | compartment | EC | gene rule | PMID
L-alanine transaminase | 2-Oxoglutarate + L-Alanine <-> L-Glutamate + Pyruvate | cytosol | 2.6.1.2 | ALT2 [YDR111C] | -
Aspartate transaminase | 2-Oxoglutarate + L-Aspartate <-> L-Glutamate + Oxaloacetate | cytosol | 2.6.1.1 | AAT2 [YLR027C] | -
Aspartate transaminase | 2-Oxoglutarate + L-Aspartate <-> L-Glutamate + Oxaloacetate | mitochondria | 2.6.1.1 | AAT1 [YKL106W] | -
Aspartate transaminase  peroxisomal | 2-Oxoglutarate + L-Aspartate <-> L-Glutamate + Oxaloacetate | peroxisome/glyoxysome | 2.6.1.1 | AAT2 [YLR027C] | -
L-asparaginase | L-Asparagine + H2O -> L-Aspartate + Ammonium | cytosol | 3.5.1.1, 3.5.1.38, 3.5.5.4 | ASP1 [YDR321W] | -
Asparagine synthase (glutamine-hydrolysing) | L-Aspartate + ATP + L-Glutamine + H2O -> AMP + L-Asparagine + L-Glutamate + H+ + Diphosphate | cytosol | 6.3.5.4 | YML096W or ASN2 [YGR124W] or ASN1 [YPR145W] | -

Genes: ALT2, ASP1, YML096W, ASN2, ASN1, AAT2, AAT1